AGORA2 Escherichia coli KTE1: Pyrimidine synthesis
Organism: Escherichia coli KTE1
23 reactions and 21 genes.

reaction | equation | compartment | EC | gene rule | PMID
Carbamoyl-Phosphate Synthase (Glutamine-Hydrolysing) | 2 ATP + L-glutamine + Water + Bicarbonate -> 2 ADP + Carbamoyl phosphate + L-glutamate + 2 proton + hydrogenphosphate | cytosol | 6.3.5.5 | 1169315.3.693_4.peg or 1169315.3.694_1.peg | -
aspartate carbamoyltransferase | L-aspartate + Carbamoyl phosphate -> N-Carbamoyl-L-aspartate + proton + hydrogenphosphate | cytosol | 2.1.3.2 | 1169315.3.438_5.peg | -
Dihydroorotase | (S)-dihydroorotate + Water <-> N-Carbamoyl-L-aspartate + proton | cytosol | 3.5.2.3 | 1169315.3.1882_6.peg | -
CTP Synthase (Glutamine) | ATP + L-glutamine + Water + UTP -> ADP + CTP + L-glutamate + 2 proton + hydrogenphosphate | cytosol | 6.3.4.2 | 1169315.3.3805_19.peg | -
dihydoorotic acid dehydrogenase (quinone8) | (S)-dihydroorotate + Ubiquinone-8 -> Orotate + Ubiquinol-8 | cytosol | 1.3.5.2 | 1169315.3.1770_7.peg | -
Orotidine-5-phosphate pyrophosphate phosphoribosyltransferase | Orotate + 5-Phospho-alpha-D-ribose 1-diphosphate -> Orotidine 5-phosphate + Diphosphate | cytosol | 2.4.2.10 | 1169315.3.4832_13.peg | -
Orotidine-5-Phosphate Decarboxylase | proton + Orotidine 5-phosphate -> Carbon dioxide + UMP | cytosol | 4.1.1.23 | 1169315.3.2275_14.peg | -
dihydroorotic acid (menaquinone-8) | (S)-dihydroorotate + Menaquinone 8 -> Menaquinol 8 + Orotate | cytosol | 1.3.5.2 | 1169315.3.1770_7.peg | -
Uridine Kinase (ATP:Uridine) | ATP + Uridine -> ADP + proton + UMP | cytosol | 2.7.1.213, 2.7.1.48 | WAS_RS20420 or WP_001295424.1 or (WAS_RS16935 or WP_000808352.1) | -
cytidine kinase (dCTP:Cytidine) | Cytidine + dCTP -> CMP + dCDP + proton | cytosol | 2.7.1.48 | WAS_RS20420 or (WP_000808352.1 or WAS_RS16935) | -
cytidine kinase (dUTP:Cytidine) | Cytidine + dUTP -> CMP + dUDP + proton | cytosol | 2.7.1.48 | WAS_RS20420 or (WAS_RS16935 or WP_000808352.1) | -
cytidine kinase (dATP:Cytidine) | Cytidine + dATP -> CMP + dADP + proton | cytosol | 2.7.1.48 | WAS_RS20420 or (WAS_RS16935 or WP_000808352.1) | -
cytidine kinase (dGTP:Cytidine) | Cytidine + dGTP -> CMP + dGDP + proton | cytosol | 2.7.1.48 | WAS_RS20420 or (WP_000808352.1 or WAS_RS16935) | -
cytidine kinase (dTTP:Cytidine) | Cytidine + dTTP -> CMP + dTDP + proton | cytosol | 2.7.1.48 | WAS_RS20420 or (WAS_RS16935 or WP_000808352.1) | -
uridine kinase (GTP:Uridine) | GTP + Uridine -> GDP + proton + UMP | cytosol | 2.7.1.48 | WAS_RS20420 or WP_001295424.1 or (WAS_RS16935 or WP_000808352.1) | -
uridine kinase (ITP:Uridine) | ITP(3-) + Uridine -> proton + IDP(3-) + UMP | cytosol | 2.7.1.48 | WAS_RS20420 or WP_001295424.1 or (WAS_RS16935 or WP_000808352.1) | -
uridine kinase (UTP:Uridine) | Uridine + UTP -> proton + UDP + UMP | cytosol | 2.7.1.48 | WAS_RS20420 or (WP_000808352.1 or WAS_RS16935) | -
uridine kinase (dCTP:Uridine) | dCTP + Uridine -> dCDP + proton + UMP | cytosol | 2.7.1.48 | WAS_RS20420 or (WP_000808352.1 or WAS_RS16935) | -
uridine kinase (dUTP:Uridine) | dUTP + Uridine -> dUDP + proton + UMP | cytosol | 2.7.1.48 | WAS_RS20420 or (WP_000808352.1 or WAS_RS16935) | -
uridine kinase (dATP:Uridine) | dATP + Uridine -> dADP + proton + UMP | cytosol | 2.7.1.48 | WAS_RS20420 or (WAS_RS16935 or WP_000808352.1) | -
uridine kinase (dGTP:Uridine) | dGTP + Uridine -> dGDP + proton + UMP | cytosol | 2.7.1.48 | WAS_RS20420 or (WP_000808352.1 or WAS_RS16935) | -
uridine kinase (dTTP:Uridine) | dTTP + Uridine -> dTDP + proton + UMP | cytosol | 2.7.1.48 | WAS_RS20420 or (WAS_RS16935 or WP_000808352.1) | -
yUMP synthetase | alpha-D-Ribose 5-phosphate + uracil <-> Water + Pseudouridine 5-phosphate | cytosol | 4.2.1.70 | (WAS_RS14730 and WAS_RS19190) or (WAS_RS19850 and WAS_RS07200 and (WAS_RS01525 or WP_000846342.1) and WAS_RS00985 and WAS_RS17915 and WAS_RS24420) | -

Genes: 1169315.3.438_5.peg, 1169315.3.693_4.peg, 1169315.3.694_1.peg, 1169315.3.3805_19.peg, 1169315.3.1770_7.peg, 1169315.3.1882_6.peg, 1169315.3.2275_14.peg, 1169315.3.4832_13.peg, WAS_RS20420, WP_001295424.1, WAS_RS16935, WP_000808352.1, WAS_RS14730, WAS_RS19190, WAS_RS19850, WAS_RS07200, WAS_RS01525, WP_000846342.1, WAS_RS00985, WAS_RS17915, WAS_RS24420